A KEGG organism pathway
Organism: Methanobacterium sp. BRmetb2 (Prokaryotes > Archaea > Methanobacteriota > Methanobacterium)
Derived from the reference map by orthology, which does not show that the pathway is active here.

Genes
* CIT01_04940: DNA lyase [K03660; EC 3.2.2.-, 4.2.99.18]
* CIT01_01585: endonuclease III [K10773; EC 3.2.2.-, 4.2.99.18]
* pcn (CIT01_04750): proliferating cell nuclear antigen (pcna) [K04802]
* fen (CIT01_06850): flap endonuclease-1 [K04799; EC 3.1.-.-]
* CIT01_06480: DNA ligase [K10747; EC 6.5.1.1, 6.5.1.6, 6.5.1.7]
* CIT01_08095: formamidopyrimidine-DNA glycosylase [K10563; EC 3.2.2.23, 4.2.99.18]
* CIT01_06475: hypothetical protein [K21929; EC 3.2.2.27]
* xth (CIT01_09615): exodeoxyribonuclease III [K01142; EC 3.1.11.2]
* CIT01_02790: endonuclease IV [K01151; EC 3.1.21.2]
* CIT01_05455: phosphoesterase [K07462; EC 3.1.-.-]
* CIT01_09865: single-stranded DNA-binding protein [K07462; EC 3.1.-.-]

The pathway described above: Base excision repair - Methanobacterium sp. BRmetb2
KEGG pathway mett03410
Class: Genetic Information Processing > Replication and repair
